L-tryptophan degradation IV (via indole-3-lactate) in an organism or community that the file does not name
Subsystem of GCA_029023785.1 (dienerlab/2026_strain_course), a genome-scale metabolic model of an organism or community that the file does not name. It holds 16 reactions and 3 genes.

1. L-Aspartate:2-oxoglutarate aminotransferase, EC 2.6.1.1, 2.6.1.57, 2.6.1.27
   2-Oxoglutarate + L-Aspartate ⇌ Oxaloacetate + L-Glutamate  (cytosol)
   Genes: CP118955_1_417 or CP118955_1_801

2. L-Tryptophan:2-oxoglutarate aminotransferase, EC 2.6.1.1, 2.6.1.57, 2.6.1.27
   2-Oxoglutarate + L-Tryptophan ⇌ L-Glutamate + Indolepyruvate  (cytosol)
   Genes: CP118955_1_417 or CP118955_1_801

3. L-Phenylalanine:2-oxoglutarate aminotransferase, EC 2.6.1.1, 2.6.1.57, 2.6.1.27
   2-Oxoglutarate + L-Phenylalanine ⇌ L-Glutamate + Phenylpyruvate  (cytosol)
   Genes: CP118955_1_417 or CP118955_1_801

4. L-Tyrosine:2-oxoglutarate aminotransferase, EC 2.6.1.1, 2.6.1.57, 2.6.1.27
   2-Oxoglutarate + L-Tyrosine ⇌ L-Glutamate + p-hydroxyphenylpyruvate  (cytosol)
   Genes: CP118955_1_417 or CP118955_1_801

5. L-Cysteine:2-oxoglutarate aminotransferase, EC 2.6.1.1, 2.6.1.57, 2.6.1.27
   2-Oxoglutarate + L-Cysteine ⇌ L-Glutamate + Mercaptopyruvate  (cytosol)
   Genes: CP118955_1_417 or CP118955_1_801

6. L-Cysteate:2-oxoglutarate aminotransferase, EC 2.6.1.1, 2.6.1.57, 2.6.1.27
   2-Oxoglutarate + L-Cysteate ⇌ L-Glutamate + 3-Sulfopyruvate  (cytosol)
   Genes: CP118955_1_417 or CP118955_1_801

7. 3-Sulfino-L-alanine:2-oxoglutarate aminotransferase, EC 2.6.1.1, 2.6.1.57, 2.6.1.27
   2-Oxoglutarate + 3-Sulfinoalanine ⇌ L-Glutamate + 3-Sulfinopyruvate  (cytosol)
   Genes: CP118955_1_417 or CP118955_1_801

8. 5-Hydroxy-L-tryptophan:2-oxoglutarate aminotransferase, EC 2.6.1.1, 2.6.1.57, 2.6.1.27
   2-Oxoglutarate + 5-Hydroxy-L-tryptophan ⇌ L-Glutamate + 5-Hydroxyindolepyruvate  (cytosol)
   Genes: CP118955_1_417 or CP118955_1_801

9. L-erythro-4-Hydroxyglutamate:2-oxoglutarate aminotransferase, EC 2.6.1.1, 2.6.1.57, 2.6.1.27
   2-Oxoglutarate + (2S,4R)-2-amino-4-hydroxypentanedioate ⇌ L-Glutamate + (2R)-2-hydroxy-4-oxopentanedioate  (cytosol)
   Genes: CP118955_1_417 or CP118955_1_801

10. 4-hydroxyphenyllactate:NAD+ oxidoreductase, EC 1.1.1.110
   NAD + HPL ⇌ H+ + NADH + p-hydroxyphenylpyruvate  (cytosol)
   Genes: CP118955_1_1477

11. (R)-3-(4-hydroxyphenyl)lactate:NAD+ 2-oxidoreductase, EC 1.1.1.110
   NAD + (R)-3-(4-Hydroxyphenyl)lactate ⇌ H+ + NADH + p-hydroxyphenylpyruvate  (cytosol)
   Genes: CP118955_1_1477

12. 4-Hydroxyphenyllactate:NADP+ oxidoreductase, EC 1.1.1.110
   NADP + HPL ⇌ H+ + NADPH + p-hydroxyphenylpyruvate  (cytosol)
   Genes: CP118955_1_1477

13. (R)-3-(4-hydroxyphenyl)lactate:NADP+ 2-oxidoreductase, EC 1.1.1.110
   NADP + (R)-3-(4-Hydroxyphenyl)lactate ⇌ H+ + NADPH + p-hydroxyphenylpyruvate  (cytosol)
   Genes: CP118955_1_1477

14. Phenyllactate:NAD+ oxidoreductase, EC 1.1.1.110
   NAD + PLCT ⇌ H+ + NADH + Phenylpyruvate  (cytosol)
   Genes: CP118955_1_1477

15. Phenyllactate:NADP+ oxidoreductase, EC 1.1.1.110
   NADP + PLCT ⇌ H+ + NADPH + Phenylpyruvate  (cytosol)
   Genes: CP118955_1_1477

16. Indolelactate:NAD+ oxidoreductase, EC 1.1.1.110
   NAD + Indolelactate ⇌ H+ + NADH + Indolepyruvate  (cytosol)
   Genes: CP118955_1_1477

Genes: CP118955_1_417, CP118955_1_801, CP118955_1_1477